KBase model GCF_000019225.1: Transport, Inner Membrane
Organism: Cellvibrio japonicus Ueda107
27 reactions and 13 genes.
The model file names no subsystems; reactions are grouped by the subsystem or pathway that their identifiers have in BiGG, VMH, KEGG or MetaCyc, so a group may be only a fragment of its pathway.

1. Cob(1)alamin transport via ABC system (rxn10147_c0), EC 3.6.3.33
   H2O [cytosol] + ATP [cytosol] + Cbl [extracellular space] -> ADP [cytosol] + Phosphate [cytosol] + H+ [cytosol] + Cbl [cytosol]
   Genes: CJA_RS13815 and CJA_RS18150 and CJA_RS18190

2. D-glucosamine transport via PEP:Pyr PTS (rxn05569_c0)
   Phosphoenolpyruvate [cytosol] + GLUM [extracellular space] <-> Pyruvate [cytosol] + D-Glucosamine phosphate [cytosol]
   Genes: CJA_RS02290

3. D-fructose transport via PEP:Pyr PTS (rxn05560_c0)
   Phosphoenolpyruvate [cytosol] + D-Fructose [extracellular space] <-> Pyruvate [cytosol] + D-fructose-1-phosphate [cytosol]
   Genes: CJA_RS02290

4. mannitol transport via PEP:Pyr PTS (rxn05617_c0)
   Phosphoenolpyruvate [cytosol] + D-Mannitol [extracellular space] <-> Pyruvate [cytosol] + D-mannitol-1-phosphate [cytosol]
   Genes: CJA_RS02290

5. maltose transport via PEP:Pyr PTS (rxn05607_c0)
   Phosphoenolpyruvate [cytosol] + Maltose [extracellular space] <-> Pyruvate [cytosol] + maltose-6-phosphate [cytosol]
   Genes: CJA_RS02290

6. sucrose transport via PEP:Pyr PTS (rxn05655_c0)
   Phosphoenolpyruvate [cytosol] + Sucrose [extracellular space] <-> Pyruvate [cytosol] + 6-Phosphosucrose [cytosol]
   Genes: CJA_RS02290

7. Galactitol transport via PEP:Pyr PTS (rxn05567_c0)
   Phosphoenolpyruvate [cytosol] + Dulcose [extracellular space] <-> Pyruvate [cytosol] + Galactitol 1-phosphate [cytosol]
   Genes: CJA_RS02290

8. N-Acetyl-D-glucosamine transport via PEP:Pyr PTS (rxn05485_c0)
   Phosphoenolpyruvate [cytosol] + N-Acetyl-D-glucosamine [extracellular space] <-> Pyruvate [cytosol] + N-Acetyl-D-glucosamine 6-phosphate [cytosol]
   Genes: CJA_RS02290

9. arbutin transport via PEP:Pyr PTS (rxn05501_c0)
   Phosphoenolpyruvate [cytosol] + Ursin [extracellular space] <-> Pyruvate [cytosol] + Arbutin-6P [cytosol]
   Genes: CJA_RS02290

10. D-sorbitol transport via PEP:Pyr PTS (rxn10184_c0)
   Phosphoenolpyruvate [cytosol] + Sorbitol [extracellular space] <-> Pyruvate [cytosol] + Sorbitol 6-phosphate [cytosol]
   Genes: CJA_RS02290

11. D-mannose transport via PEP:Pyr PTS (rxn05610_c0)
   Phosphoenolpyruvate [cytosol] + D-Mannose [extracellular space] <-> Pyruvate [cytosol] + D-mannose-6-phosphate [cytosol]
   Genes: CJA_RS02290

12. D-glucose transport via PEP:Pyr PTS (rxn05226_c0)
   D-Glucose [extracellular space] + Phosphoenolpyruvate [cytosol] <-> Pyruvate [cytosol] + D-glucose-6-phosphate [cytosol]
   Genes: CJA_RS02290

13. trehalose transport via PEP:Pyr PTS (rxn02005_c0)
   Phosphoenolpyruvate [cytosol] + TRHL [extracellular space] <-> Pyruvate [cytosol] + Trehalose 6-phosphate [cytosol]
   Genes: CJA_RS02290

14. arginine/ornithine antiporter (rxn10131_c0)
   L-Arginine [extracellular space] + Ornithine [cytosol] <-> L-Arginine [cytosol] + Ornithine [extracellular space]
   Genes: CJA_RS03610

15. ethanesulfonate transport via ABC system (rxn05552_c0)
   H2O [cytosol] + ATP [cytosol] + ethanesulfonate [extracellular space] -> ADP [cytosol] + Phosphate [cytosol] + H+ [cytosol] + ethanesulfonate [cytosol]
   Genes: CJA_RS11220 and CJA_RS11305 and CJA_RS11260 and CJA_RS11215 and CJA_RS11225

16. ATP phosphohydrolase (taurine-importing) (rxn05172_c0), EC 3.6.3.36, 3.A.1.17.-
   H2O [cytosol] + ATP [cytosol] + Taurine [extracellular space] -> ADP [cytosol] + Phosphate [cytosol] + H+ [cytosol] + Taurine [cytosol]
   Genes: CJA_RS11220 and CJA_RS11305 and CJA_RS11260 and CJA_RS11215 and CJA_RS11225

17. D-xylose transport in via proton symport (rxn05671_c0)
   H+ [extracellular space] + Xylose [extracellular space] <-> H+ [cytosol] + Xylose [cytosol]
   Genes: CJA_RS14750

18. L-arabinose transport via ABC system (rxn05173_c0)
   H2O [cytosol] + ATP [cytosol] + L-Arabinose [extracellular space] -> ADP [cytosol] + Phosphate [cytosol] + H+ [cytosol] + L-Arabinose [cytosol]
   Genes: CJA_RS16725

19. ATP phosphohydrolase (disaccharide-importing) (rxn05608_c0), EC 3.6.3.18
   H2O [cytosol] + ATP [cytosol] + Amylotriose [extracellular space] -> ADP [cytosol] + Phosphate [cytosol] + H+ [cytosol] + Amylotriose [cytosol]
   Genes: CJA_RS06855

20. Maltose-ABC transport (rxn05170_c0), EC 3.6.3.18, 3.6.3.19, 3.A.1.1.-
   H2O [cytosol] + ATP [cytosol] + Maltose [extracellular space] -> ADP [cytosol] + Phosphate [cytosol] + H+ [cytosol] + Maltose [cytosol]
   Genes: CJA_RS16725 or CJA_RS06855

21. Isethionate transport via ABC system (rxn05594_c0)
   H2O [cytosol] + ATP [cytosol] + Isethionate [extracellular space] -> ADP [cytosol] + Phosphate [cytosol] + H+ [cytosol] + Isethionate [cytosol]
   Genes: CJA_RS11220 and CJA_RS11305 and CJA_RS11260 and CJA_RS11215 and CJA_RS11225

22. butanesulfonate transport via ABC system (rxn05512_c0)
   H2O [cytosol] + ATP [cytosol] + butanesulfonate [extracellular space] -> ADP [cytosol] + Phosphate [cytosol] + H+ [cytosol] + butanesulfonate [cytosol]
   Genes: CJA_RS11220 and CJA_RS11305 and CJA_RS11260 and CJA_RS11215 and CJA_RS11225

23. sulfoacetate transport via ABC system (rxn05656_c0)
   H2O [cytosol] + ATP [cytosol] + Sulfoacetate [extracellular space] -> ADP [cytosol] + Phosphate [cytosol] + H+ [cytosol] + Sulfoacetate [cytosol]
   Genes: CJA_RS11220 and CJA_RS11305 and CJA_RS11260 and CJA_RS11215 and CJA_RS11225

24. maltohexaose transport via ABC system (rxn10174_c0)
   H2O [cytosol] + ATP [cytosol] + Maltohexaose [extracellular space] -> ADP [cytosol] + Phosphate [cytosol] + H+ [cytosol] + Maltohexaose [cytosol]
   Genes: CJA_RS06855

25. methanesulfonate transport via ABC system (rxn05621_c0)
   H2O [cytosol] + ATP [cytosol] + methanesulfonate [extracellular space] -> ADP [cytosol] + Phosphate [cytosol] + H+ [cytosol] + methanesulfonate [cytosol]
   Genes: CJA_RS11220 and CJA_RS11305 and CJA_RS11260 and CJA_RS11215 and CJA_RS11225

26. D-Glucose-ABC transport (rxn05147_c0), EC 7.5.2.-
   H2O [cytosol] + ATP [cytosol] + D-Glucose [extracellular space] -> ADP [cytosol] + Phosphate [cytosol] + D-Glucose [cytosol] + H+ [cytosol]
   Genes: CJA_RS16725

27. manganese transport in via proton symport (rxn05618_c0), EC 2.A.55.-.-
   Mn2+ [extracellular space] + H+ [extracellular space] -> Mn2+ [cytosol] + H+ [cytosol]

Genes: CJA_RS13815, CJA_RS18150, CJA_RS18190, CJA_RS02290, CJA_RS03610, CJA_RS11220, CJA_RS11305, CJA_RS11260, CJA_RS11215, CJA_RS11225, CJA_RS14750, CJA_RS16725, CJA_RS06855